# Cardiolipin Biosynthesis CL(12:0/19:0/a-21:0/a-21:0) (SMP0191418)

Organism: Homo sapiens
Category: Metabolite Pathway / Metabolic

## Description
Cardiolipin (CL) is an important component of the inner mitochondrial membrane where it constitutes about 20% of the total lipid composition. It is essential for the optimal function of numerous enzymes that are involved in mitochondrial energy metabolism (Wikipedia). Cardiolipin biosynthesis occurs mainly in the mitochondria, but there also exists an alternative synthesis route for CDP-diacylglycerol that takes place in the endoplasmic reticulum. This second route may supplement this pathway. All membrane-localized enzymes are coloured dark green in the image. First, dihydroxyacetone phosphate (or glycerone phosphate) from glycolysis is used by the cytosolic enzyme glycerol-3-phosphate dehydrogenase [NAD(+)] to synthesize sn-glycerol 3-phosphate. Second, the mitochondrial outer membrane enzyme glycerol-3-phosphate acyltransferase esterifies an acyl-group to the sn-1 position of sn-glycerol 3-phosphate to form 1-acyl-sn-glycerol 3-phosphate (lysophosphatidic acid or LPA). Third, the enzyme 1-acyl-sn-glycerol-3-phosphate acyltransferase converts LPA into phosphatidic acid (PA or 1,2-diacyl-sn-glycerol 3-phosphate) by esterifying an acyl-group to the sn-2 position of the glycerol backbone. PA is then transferred to the inner mitochondrial membrane to continue cardiolipin synthesis. Fourth, magnesium-dependent phosphatidate cytidylyltransferase catalyzes the conversion of PA into CDP-diacylglycerol. Fifth, CDP-diacylglycerol--glycerol-3-phosphate 3-phosphatidyltransferase synthesizes phosphatidylglycerophosphate (PGP). Sixth, phosphatidylglycerophosphatase and protein-tyrosine phosphatase dephosphorylates PGP to form phosphatidylglycerol (PG). Last, cardiolipin synthase catalyzes the synthesis of cardiolipin by transferring a phosphatidyl group from a second CDP-diacylglycerol to PG. It requires a divalent metal cation cofactor.

## Reactions among these elements
1. Dihydroxyacetone phosphate + NADH => Glycerol 3-phosphate + NAD; enzyme: Glycerol-3-phosphate dehydrogenase [NAD(+)], cytoplasmic (GPD1)
2. Lauroyl-CoA + Glycerol 3-phosphate => Coenzyme A + LysoPA(12:0/0:0); enzyme: Glycerol-3-phosphate acyltransferase (GPAM), glycerol-3-phosphate acyltransferase

## Proteins
Glycerol-3-phosphate dehydrogenase [NAD(+)], cytoplasmic (GPD1, P21695); 1-Acyl-sn-glycerol-3-phosphate acyltransferase epsilon (AGPAT5, Q9NUQ2); Phosphatidate cytidylyltransferase 2 (CDS2, O95674); CDP-diacylglycerol--glycerol-3-phosphate 3-phosphatidyltransferase, mitochondrial (PGS1, Q32NB8); Phosphatidylglycerophosphatase and protein-tyrosine phosphatase 1 (PTPMT1, Q8WUK0); Cardiolipin synthase (CRLS1, Q9UJA2); Glycerol-3-phosphate acyltransferase

## Genes in the diagram
GPAM

## Metabolites
CDP-DG(a-21:0/a-21:0); Coenzyme A; Cytidine monophosphate; Cytidine triphosphate; Dihydroxyacetone phosphate; Glycerol 3-phosphate; Hydrogen Ion; Lauroyl-CoA; LysoPA(12:0/0:0); NAD; NADH; Nonadecanoyl-CoA; PG(16:0/16:0); Phosphate; Pyrophosphate; Water

## References
PMID 16678169, PMID 21173190, PMID 22409430, PMID 16460752, PMID 24549054, PMID 7772607, PMID 14702039, PMID 17974005